KBase model GCF_000279145.1: Sulfur metabolism
Organism: Melioribacter roseus P3M-2
3 reactions and 3 genes.
The model file names no subsystems; reactions are grouped by the subsystem or pathway that their identifiers have in BiGG, VMH, KEGG or MetaCyc, so a group may be only a fragment of its pathway.

1. AMP,sulfite:thioredoxin-disulfide oxidoreductase(adenosine-5'-phosphosulfate-forming), EC 1.8.4.10
   APS + trdrd → AMP + H+ + Sulfite + trdox  (cytosol)
   Genes: MROS_RS05745 and MROS_RS04465

2. hydrogen-sulfide:NADP+ oxidoreductase, EC 1.8.1.2, 1.8.2.2
   3 H2O + 3 NADP + H2S ⇌ 3 NADPH + 3 H+ + Sulfite  (cytosol)
   Genes: MROS_RS04485

3. adenosine 3',5'-bisphosphate,sulfite:oxidized-thioredoxin oxidoreductase (3'-phosphoadenosine-5'-phosphosulfate -forming), EC 1.8.4.8
   3-phosphoadenylylsulfate + trdrd → Adenosine 3-5-bisphosphate + H+ + Sulfite + trdox  (cytosol)
   Genes: MROS_RS05745 and MROS_RS04465